RXN0569 (YiannisVasilas/Project): Pyrimidine metabolism
Organism: an organism or community that the file does not name
5 reactions and 24 genes.
The model file names no subsystems; reactions are grouped by the subsystem or pathway that their identifiers have in BiGG, VMH, KEGG or MetaCyc, so a group may be only a fragment of its pathway.

1. thioredoxin reductase, EC 1.6.4.5, 1.8.1.9
   NADP + Thioredoxin <=> H + NADPH + Thioredoxindisulfide  (cytosol)
   Genes: 115_2 or 114_44 or 115_83 or 68_21 or 153_12 or 66_45 or 127_35 or 110_27 or 70_14 or 111_35 or 128_81 or 42_18 or 126_52

2. nucleoside triphosphate pyrophosphohydrolase, EC 3.6.1.-, 3.6.1.23, 3.6.1.9
   dUTP + H2O => dUMP + H + Diphosphate  (cytosol)

3. dihydroorotase, EC 3.5.2.3
   (S)-Dihydroorotate + H2O <=> N-Carbamoyl-L-aspartate + H  (cytosol)
   Genes: 40_23 or 109_80 or 40_24 or 110_90 or 127_16 or 110_33 or 40_6 or 112_195 or 71_50

4. cytidylate kinase, EC 2.7.4.14, 2.7.4.25
   ATP + CMP => ADP + CDP  (cytosol)
   Genes: 129_45 or 130_47

5. phenylhydantoinase, EC 3.5.2.2
   5,6-Dihydrouracil + H2O <=> 3-Ureidopropionate + H  (cytosol)
   Genes: 109_80 or 71_50